Organism: Homo sapiens
Category: Metabolic

Summary
A triglyceride (TG, triacylglycerol, TAG, or triacylglyceride) is an ester derived from glycerol and three fatty acids. Triglycerides are the main constituents of body fat in humans and other animals, as well as vegetable fat. They are also present in the blood to enable the bidirectional transference of adipose fat and blood glucose from the liver, and are a major component of human skin oils. (Wikipedia) De novo biosynthesis of triglycerides is also known as the phosphatidic acid pathway, and it is mainly associated with the liver and adipose tissue. All membrane-localized enzymes are coloured dark green in the image. First, dihydroxyacetone phosphate (or glycerone phosphate) from glycolysis is used by the cytosolic enzyme glycerol-3-phosphate dehydrogenase [NAD(+)] to synthesize sn-glycerol 3-phosphate. Second, the mitochondrial outer membrane enzyme glycerol-3-phosphate acyltransferase esterifies an acyl-group to the sn-1 position of sn-glycerol 3-phosphate to form 1-acyl-sn-glycerol 3-phosphate (lysophosphatidic acid or LPA). The next three steps are localized to the endoplasmic reticulum membrane. The enzyme 1-acyl-sn-glycerol-3-phosphate acyltransferase converts LPA into phosphatidic acid (1,2-diacyl-sn-glycerol 3-phosphate) by esterifying an acyl-group to the sn-2 position of the glycerol backbone. Next, magnesium-dependent phosphatidate phosphatase catalyzes the conversion of phosphatidic acid into diacylglycerol. Last, the enzyme diacylglycerol O-acyltransferase synthesizes triacylglycerol from diacylglycerol and a fatty acyl-CoA.

Proteins
Glycerol-3-phosphate acyltransferase 1, mitochondrial (GPAM, Q9HCL2); Glycerol-3-phosphate dehydrogenase [NAD(+)], cytoplasmic (GPD1, P21695); 1-acyl-sn-glycerol-3-phosphate acyltransferase alpha (AGPAT1, Q99943); Diacylglycerol O-acyltransferase 1 (DGAT1, O75907); Phosphatidate phosphatase LPIN1 (LPIN1, Q14693)

Metabolites
Anteisopentadecanoyl-CoA; Coenzyme A; DG(21:0/a-15:0/0:0); Dihydroxyacetone phosphate; Glycerol 3-phosphate; Heneicosanoyl-CoA; Hydrogen Ion; LPA(21:0/0:0); NAD; NADH; PA(21:0/a-15:0); Palmityl-CoA; Phosphate; TG(21:0/a-15:0/16:0); Water

Reactions and transport
1. NADH + Dihydroxyacetone phosphate + Hydrogen Ion => NAD + Glycerol 3-phosphate; catalysed by Glycerol-3-phosphate dehydrogenase [NAD(+)], cytoplasmic (GPD1)
2. Heneicosanoyl-CoA + Glycerol 3-phosphate => Coenzyme A + LPA(21:0/0:0); catalysed by Glycerol-3-phosphate acyltransferase 1, mitochondrial (GPAM)
3. Anteisopentadecanoyl-CoA + LPA(21:0/0:0) => Coenzyme A + PA(21:0/a-15:0); catalysed by 1-acyl-sn-glycerol-3-phosphate acyltransferase alpha (AGPAT1)
4. Water + PA(21:0/a-15:0) => DG(21:0/a-15:0/0:0) + Phosphate; catalysed by Phosphatidate phosphatase LPIN1 (LPIN1)
5. DG(21:0/a-15:0/0:0) + Palmityl-CoA => Coenzyme A + TG(21:0/a-15:0/16:0); catalysed by Diacylglycerol O-acyltransferase 1 (DGAT1)

Linked pathways
Glycolysis via Dihydroxyacetone phosphate

References
PMID 18238778, PMID 21873652, PMID 16214399, PMID 8944226, PMID 24549054, PMID 7772607, PMID 14702039, PMID 17974005

Pathway: De Novo Triacylglycerol Biosynthesis TG(21:0/a-15:0/16:0) (SMP0035552, PW036454)